29391.22 (emmamglass/PATHGENN): Glycolysis / Gluconeogenesis
Organism: Gemella morbillorum
26 reactions and 29 genes.
The model file names no subsystems; reactions are grouped by the subsystem or pathway that their identifiers have in BiGG, VMH, KEGG or MetaCyc, so a group may be only a fragment of its pathway.
Identifiers like gmo:NCTC11323_01472 are KEGG genes, often of other species, which seem to stand in for this genome's matching genes.

1. 3-PGK (rxn38257_c), EC 2.7.2.3
   3-Phosphoglycerate + ATP <=> 1,3-Bisphospho-D-glycerate + ADP  (cytosol)
   Genes: gmo:NCTC11323_01472

2. 3-phosphoglyceraldehyde dehydrogenase (rxn38113_c), EC 1.2.1.12, 1.2.1.59
   NAD + Phosphate + Glyceraldehyde3-phosphate <=> NADH + H+ + 1,3-Bisphospho-D-glycerate  (cytosol)
   Genes: gmo:NCTC11323_01473 or gmo:NCTC11323_00330

3. Protein-N(pai)-phosphohistidine:sugar N(pai)-phosphotransferase (rxn15363_c), EC 2.7.1.69
   Protein N-pros-phosphohistidine + ALPHA-D-GLUCOSE <=> Protein histidine + 6-O-phosphonato-alpha-D-glucopyranose  (cytosol)
   Genes: gmo:NCTC11323_00583

4. Protein-N(pai)-phosphohistidine:sugar N(pai)-phosphotransferase (rxn06678_c), EC 2.7.1.69
   Salicin + Protein N-pros-phosphohistidine <=> Salicin-6P + Protein histidine  (cytosol)
   Genes: gmo:NCTC11323_00583

5. Protein-N(pai)-phosphohistidine:sugar N(pai)-phosphotransferase (rxn06860_c), EC 2.7.1.69
   Ursin + Protein N-pros-phosphohistidine <=> Arbutin-6P + Protein histidine  (cytosol)
   Genes: gmo:NCTC11323_00583

6. ATP:alpha-D-glucose 6-phosphotransferase (rxn38359_c), EC 2.7.1.1, 2.7.1.2
   ATP + ALPHA-D-GLUCOSE <=> ADP + H+ + 6-O-phosphonato-alpha-D-glucopyranose  (cytosol)
   Genes: sale:EPH95_14870

7. RXN-6182 (rxn38399_c), EC 5.3.1.9
   6-O-phosphonato-alpha-D-glucopyranose <=> 6-O-phosphonato-beta-D-fructofuranose  (cytosol)
   Genes: erd:G7062_03030 or gmo:NCTC11323_01257

8. D-fructose 1,6-diphosphatase (rxn30665_c), EC 3.1.3.11
   H2O + 1,6-di-O-phosphonato-beta-D-fructofuranose <=> Phosphate + 6-O-phosphonato-beta-D-fructofuranose  (cytosol)
   Genes: gmo:NCTC11323_00562

9. 6-phosphofructokinase (rxn38004_c), EC 2.7.1.11
   ATP + 6-O-phosphonato-beta-D-fructofuranose <=> ADP + H+ + 1,6-di-O-phosphonato-beta-D-fructofuranose  (cytosol)
   Genes: gmo:NCTC11323_01617

10. 1,6-Diphosphofructose aldolase (rxn38097_c), EC 4.1.2.13
   1,6-di-O-phosphonato-beta-D-fructofuranose <=> Glycerone-phosphate + Glyceraldehyde3-phosphate  (cytosol)
   Genes: gmo:NCTC11323_00946

11. Triosephosphate Isomerase (rxn33035_c), EC 5.3.1.1
   Glyceraldehyde3-phosphate <=> Glycerone-phosphate  (cytosol)
   Genes: gmo:NCTC11323_01471

12. 2-Phospho-D-glycerate 2,3-phosphomutase (rxn35234_c), EC 5.4.2.1, 5.4.2.11, 5.4.2.12
   3-Phosphoglycerate <=> 2-Phospho-D-glycerate  (cytosol)
   Genes: bfm:BP422_16560 or gmo:NCTC11323_00856 or palb:EJC50_16190

13. 14-3-2-protein (rxn37953_c), EC 4.2.1.11
   2-Phospho-D-glycerate <=> H2O + Phosphoenolpyruvate  (cytosol)
   Genes: gmo:NCTC11323_01470

14. ATP:pyruvate 2-O-phosphotransferase (rxn35242_c), EC 2.7.1.40
   ADP + Phosphoenolpyruvate + H+ <=> ATP + Pyruvate  (cytosol)
   Genes: gmo:NCTC11323_01616 or gmo:NCTC11323_00387

15. pyruvate synthase (rxn35453_c), EC 1.2.7.-, 1.2.7.1
   Pyruvate + 2 Oxidizedferredoxin + CoA <=> Acetyl-CoA + 2 Reducedferredoxin + CO2 + H+  (cytosol)
   Genes: gmo:NCTC11323_00409 or gmo:NCTC11323_00410

16. DIHYDLIPACETRANS-RXN (rxn38077_c), EC 2.3.1.12
   Dihydrolipoamide + Acetyl-CoA <=> CoA + S-Acetyldihydrolipoamide  (cytosol)
   Genes: gmo:NCTC11323_01402

17. 2-(alpha-Hydroxyethyl)thiamine diphosphate:lipoamide (rxn34254_c), EC 1.2.4.1
   Lipoamide + 2-Hydroxyethyl-ThPP <=> TPP + S-Acetyldihydrolipoamide  (cytosol)
   Genes: gmo:NCTC11323_01403 or gmo:NCTC11323_01404

18. pyruvate dehydrogenase E1 component alpha subunit (rxn31361_c), EC 1.2.4.1, 2.2.1.6, 4.1.1.1
   Pyruvate + TPP + H+ => 2-Hydroxyethyl-ThPP + CO2  (cytosol)
   Genes: gmo:NCTC11323_01403 or gmo:NCTC11323_01404

19. (S)-Lactate:NAD+ oxidoreductase (rxn34240_c), EC 1.1.1.27
   NAD + L-Lactate <=> NADH + Pyruvate + H+  (cytosol)
   Genes: gmo:NCTC11323_00004

20. Phosphoglucomutase (rxn33867_c), EC 5.4.2.2, 5.4.2.5
   Glucose-1-phosphate <=> D-glucose-6-phosphate  (cytosol)
   Genes: gmo:NCTC11323_01232 or scou:SCORR_v1c07590

21. Glucose-6-Phosphate Isomerase (rxn34220_c), EC 5.1.3.15, 5.3.1.9
   D-glucose-6-phosphate <=> beta-D-Glucose 6-phosphate  (cytosol)
   Genes: erd:G7062_03030 or gmo:NCTC11323_01257

22. Glucokinase (rxn33404_c), EC 2.7.1.1, 2.7.1.2
   ATP + beta-D-Glucose <=> ADP + H+ + beta-D-Glucose 6-phosphate  (cytosol)
   Genes: sale:EPH95_14870

23. Glucose-6-Phosphate Isomerase (rxn33486_c), EC 5.3.1.9
   beta-D-Glucose 6-phosphate <=> D-fructose-6-phosphate  (cytosol)
   Genes: erd:G7062_03030 or gmo:NCTC11323_01257

24. ALCOHOL-DEHYDROG-RXN (rxn38034_c), EC 1.1.1.1, 1.1.1.71
   Ethanol + NAD <=> NADH + H+ + Acetaldehyde  (cytosol)
   Genes: lli:uc509_1501 or gmo:NCTC11323_01229

25. Aldehyde Dehydrogenase, Putative (Aldh) (rxn31362_c), EC 1.2.1.3, 1.2.1.5
   H2O + NAD + Acetaldehyde <=> NADH + Acetate + 2 H+  (cytosol)
   Genes: gmo:NCTC11323_00755

26. Enzyme N6-(Dihydrolipoyl)Lysine:Nad+ Oxidoreductase; Dihydrolipoyl Dehydrogenase (rxn31329_c), EC 1.8.1.4
   Dihydrolipoamide-E + NAD <=> Enzyme N6-(lipoyl)lysine + NADH + H+  (cytosol)
   Genes: gmo:NCTC11323_01401

Genes: gmo:NCTC11323_01472, gmo:NCTC11323_00583, bfm:BP422_16560, gmo:NCTC11323_00856, palb:EJC50_16190, gmo:NCTC11323_00409, gmo:NCTC11323_00410, gmo:NCTC11323_01232, scou:SCORR_v1c07590, gmo:NCTC11323_01403, gmo:NCTC11323_01404, sale:EPH95_14870, gmo:NCTC11323_00946, gmo:NCTC11323_01473, gmo:NCTC11323_00330, lli:uc509_1501, gmo:NCTC11323_01229, gmo:NCTC11323_00755, gmo:NCTC11323_01402, gmo:NCTC11323_01616, gmo:NCTC11323_00387, erd:G7062_03030, gmo:NCTC11323_01257, gmo:NCTC11323_00562, gmo:NCTC11323_01617, gmo:NCTC11323_01401, gmo:NCTC11323_00004, gmo:NCTC11323_01471, gmo:NCTC11323_01470